Phosphatidylcholine Biosynthesis PC(24:0/22:6(4Z,7Z,10Z,13Z,16Z,19Z)) (SMP0166798, PW168467)

Organism: Rattus norvegicus
Category: Metabolite Pathway / Metabolic
Propagated by homology from PW015895

Summary:
Phosphatidylcholines (PC) are a class of phospholipids that incorporate a phosphocholine headgroup into a diacylglycerol backbone. They are the most abundant phospholipid in eukaryotic cell membranes and has both structural and signalling roles. In eukaryotes, there exist two phosphatidylcholine biosynthesis pathways: the Kennedy pathway and the methylation pathway. The Kennedy pathway begins with the direct phosphorylation of free choline into phosphocholine followed by conversion into CDP-choline and subsequently phosphatidylcholine. It is the major synthesis route in animals. The methylation pathway involves the 3 successive methylations of phosphatidylethanolamine to form phosphatidylcholine. The first reaction of the Kennedy pathway involves the cytosol-localized enzyme choline/ethanolamine kinase catalyzing the conversion of choline into phosphocholine. Second, choline-phosphate cytidylyltransferase, localized to the endoplasmic reticulum membrane, catalyzes the conversion of phosphocholine to CDP-choline. Last, choline/ethanolaminephosphotransferase catalyzes phosphatidylcholine biosynthesis from CDP-choline. It requires either magnesium or manganese ions as cofactors. A parallel Kennedy pathway forms phosphatidylethanolamine from ethanolamine - the only difference being a different enzyme, ethanolamine-phosphate cytidylyltransferase, catalyzing the second step. Phosphatidylethanolamine is also synthesized from phosphatidylserine in the mitochondrial membrane by phosphatidylserine decarboxylase. Phosphatidylethanolamine funnels into the methylation pathway in which phosphatidylethanolamine N-methyltransferase (PEMT) then catalyzes three sequential N-methylation steps to convert phosphatidylethanolamine to phosphatidylcholine. PEMT uses S-adenosyl-L-methionine as a methyl donor.

Reactions among these elements:
1. Ethanolamine + Adenosine triphosphate => O-Phosphoethanolamine + Adenosine diphosphate + Hydrogen Ion; catalyst: Choline/ethanolamine kinase (Chka)
2. Cytidine triphosphate + O-Phosphoethanolamine => Pyrophosphate + CDP-ethanolamine; catalyst: Ethanolamine-phosphate cytidylyltransferase (Pcyt2)
3. CDP-ethanolamine + DG(24:0/22:6(4Z,7Z,10Z,13Z,16Z,19Z)/0:0) => Cytidine monophosphate + PE(24:0/22:6(4Z,7Z,10Z,13Z,16Z,19Z)); catalyst: Choline/ethanolaminephosphotransferase
4. S-Adenosylmethionine + PE(24:0/22:6(4Z,7Z,10Z,13Z,16Z,19Z)) => S-Adenosylhomocysteine + PE-NMe(24:0/22:6(4Z,7Z,10Z,13Z,16Z,19Z)); catalyst: Phosphatidylethanolamine N-methyltransferase
5. PE-NMe(24:0/22:6(4Z,7Z,10Z,13Z,16Z,19Z)) + S-Adenosylmethionine => PE-NMe2(24:0/22:6(4Z,7Z,10Z,13Z,16Z,19Z)) + S-Adenosylhomocysteine; catalyst: Phosphatidylethanolamine N-methyltransferase
6. S-Adenosylmethionine + PE-NMe2(24:0/22:6(4Z,7Z,10Z,13Z,16Z,19Z)) => S-Adenosylhomocysteine + PC(24:0/22:6(4Z,7Z,10Z,13Z,16Z,19Z)); catalyst: Phosphatidylethanolamine N-methyltransferase
7. Choline + Adenosine triphosphate => Phosphorylcholine + Adenosine diphosphate; catalyst: Choline/ethanolamine kinase (Chka)
8. Phosphorylcholine + Cytidine triphosphate + Hydrogen Ion => CDP-Choline + Pyrophosphate; catalyst: Choline-phosphate cytidylyltransferase (Pcyt1a)
9. CDP-Choline + DG(24:0/22:6(4Z,7Z,10Z,13Z,16Z,19Z)/0:0) => Cytidine monophosphate + Hydrogen Ion + PC(24:0/22:6(4Z,7Z,10Z,13Z,16Z,19Z)); catalyst: Choline/ethanolaminephosphotransferase
10. Phosphorylcholine => CDP-Choline; catalyst: Choline-phosphate cytidylyltransferase A (Pcyt2)
11. PS(24:0/22:6(4Z,7Z,10Z,13Z,16Z,19Z)) => PE(24:0/22:6(4Z,7Z,10Z,13Z,16Z,19Z)) + Carbon dioxide; catalyst: Phosphatidylserine decarboxylase

Proteins:
Ethanolamine-phosphate cytidylyltransferase (Pcyt2, Q6AZ30); Ethanolamine-phosphate cytidylyltransferase (Pcyt2, O88637); Phosphatidylethanolamine N-methyltransferase (Pemt, Q08388); Phosphatidylethanolamine N-methyltransferase (Pemt, Q5BK89); Choline-phosphate cytidylyltransferase; Choline/ethanolamine kinase; Choline/EthanolaminePhosphoTransferase

Genes in the diagram:
Pcyt1b, Etnk2, Selenoi, Pisd

Metabolites:
Adenosine diphosphate; Adenosine triphosphate; Carbon dioxide; CDP-Choline; CDP-ethanolamine; Choline; Cytidine monophosphate; Cytidine triphosphate; DG(24:0/22:6(4Z,7Z,10Z,13Z,16Z,19Z)/0:0); Ethanolamine; Hydrogen Ion; O-Phosphoethanolamine; PC(24:0/22:6(4Z,7Z,10Z,13Z,16Z,19Z)); PE(24:0/22:6(4Z,7Z,10Z,13Z,16Z,19Z)); PE-NMe(24:0/22:6(4Z,7Z,10Z,13Z,16Z,19Z)); PE-NMe2(24:0/22:6(4Z,7Z,10Z,13Z,16Z,19Z)); Phosphorylcholine; PS(24:0/22:6(4Z,7Z,10Z,13Z,16Z,19Z)); Pyrophosphate; S-Adenosylhomocysteine; S-Adenosylmethionine

References:
PMID 10493918, PMID 15489334, PMID 22673903, PMID 15057822, PMID 15632090